# Cardiolipin Biosynthesis CL(i-12:0/14:0/19:0/25:0) (SMP0309993)

Organism: Mus musculus
Category: Metabolite Pathway / Metabolic

## Summary
Cardiolipin (CL) is an important component of the inner mitochondrial membrane where it constitutes about 20% of the total lipid composition. It is essential for the optimal function of numerous enzymes that are involved in mitochondrial energy metabolism (Wikipedia). Cardiolipin biosynthesis occurs mainly in the mitochondria, but there also exists an alternative synthesis route for CDP-diacylglycerol that takes place in the endoplasmic reticulum. This second route may supplement this pathway. All membrane-localized enzymes are coloured dark green in the image. First, dihydroxyacetone phosphate (or glycerone phosphate) from glycolysis is used by the cytosolic enzyme glycerol-3-phosphate dehydrogenase [NAD(+)] to synthesize sn-glycerol 3-phosphate. Second, the mitochondrial outer membrane enzyme glycerol-3-phosphate acyltransferase esterifies an acyl-group to the sn-1 position of sn-glycerol 3-phosphate to form 1-acyl-sn-glycerol 3-phosphate (lysophosphatidic acid or LPA). Third, the enzyme 1-acyl-sn-glycerol-3-phosphate acyltransferase converts LPA into phosphatidic acid (PA or 1,2-diacyl-sn-glycerol 3-phosphate) by esterifying an acyl-group to the sn-2 position of the glycerol backbone. PA is then transferred to the inner mitochondrial membrane to continue cardiolipin synthesis. Fourth, magnesium-dependent phosphatidate cytidylyltransferase catalyzes the conversion of PA into CDP-diacylglycerol. Fifth, CDP-diacylglycerol--glycerol-3-phosphate 3-phosphatidyltransferase synthesizes phosphatidylglycerophosphate (PGP). Sixth, phosphatidylglycerophosphatase and protein-tyrosine phosphatase dephosphorylates PGP to form phosphatidylglycerol (PG). Last, cardiolipin synthase catalyzes the synthesis of cardiolipin by transferring a phosphatidyl group from a second CDP-diacylglycerol to PG. It requires a divalent metal cation cofactor.

## Proteins
Glycerol-3-phosphate dehydrogenase [NAD(+)], cytoplasmic (Gpd1, P13707); Glycerol-3-phosphate dehydrogenase [NAD(+)], cytoplasmic (Gpd1, Q5DTS5); 1-Acyl-sn-glycerol-3-phosphate acyltransferase epsilon (Agpat5, Q9D1E8); 1-acyl-sn-glycerol-3-phosphate acyltransferase epsilon (Agpat5, Q8CGN6); Phosphatidate cytidylyltransferase 2 (Cds2, Q99L43); Phosphatidate cytidylyltransferase 2 (Cds2, Q6NSU1); CDP-diacylglycerol--glycerol-3-phosphate 3-phosphatidyltransferase, mitochondrial (Pgs1, Q8BHF7); CDP-diacylglycerol--glycerol-3-phosphate 3-phosphatidyltransferase, mitochondrial (Pgs1, Q8R4R7); Phosphatidylglycerophosphatase and protein-tyrosine phosphatase 1 (Ptpmt1, Q66GT5); Phosphatidylglycerophosphatase and protein-tyrosine phosphatase 1 (Ptpmt1, Q9D622); Glycerol-3-phosphate acyltransferase; Cardiolipin synthase

## Genes in the diagram
Gpam, Crls1

## Metabolites
Coenzyme A; Cytidine monophosphate; Cytidine triphosphate; Dihydroxyacetone phosphate; Glycerol 3-phosphate; Hydrogen Ion; Isododecanoyl-CoA; LysoPA(i-12:0/0:0); NAD; NADH; PG(16:0/16:0); Phosphate; Pyrophosphate; Tetradecanoyl-CoA ; Water

## Reactions among these elements
1. Dihydroxyacetone phosphate + NADH => Glycerol 3-phosphate + NAD; catalysed by Glycerol-3-phosphate dehydrogenase [NAD(+)], cytoplasmic (Gpd1)
2. Isododecanoyl-CoA + Glycerol 3-phosphate => Coenzyme A + LysoPA(i-12:0/0:0); catalysed by Glycerol-3-phosphate acyltransferase

## References
PMID 3027100, PMID 3755721, PMID 3015943, PMID 1721057, PMID 16682971, PMID 16141072